A KEGG organism pathway
Organism: Candidatus Mycoplasma mahonii (Prokaryotes > Bacteria > Mycoplasmatota > Mycoplasma)
Derived from the reference map by orthology, which does not show that the pathway is active here.
Only part of this genome's gene assignments is listed here.

[Reaction sequence 1 (genes listed for only part of it)]
Step 1: alpha-D-Glucose => alpha-D-Glucose 6-phosphate. ATP + alpha-D-Glucose <=> ADP + alpha-D-Glucose 6-phosphate (R01786, EC 2.7.1.2). Catalysed by glucokinase: O3I44_00520.
Step 2: alpha-D-Glucose 6-phosphate <=> D-Fructose 6-phosphate. Reaction R13199.
Step 3: D-Fructose 6-phosphate => D-Fructose 1,6-bisphosphate. ATP + D-Fructose 6-phosphate <=> ADP + D-Fructose 1,6-bisphosphate (R00756, EC 2.7.1.11). Catalysed by 6-phosphofructokinase 1: pfkA (O3I44_00590).
Step 4: D-Fructose 1,6-bisphosphate <=> Glycerone phosphate + D-Glyceraldehyde 3-phosphate (R01068, EC 4.1.2.13). Catalysed by fructose-bisphosphate aldolase, class II: fba (O3I44_00015).
Step 5: Glycerone phosphate <=> D-Glyceraldehyde 3-phosphate. D-Glyceraldehyde 3-phosphate <=> Glycerone phosphate (R01015, EC 5.3.1.1). Catalysed by triosephosphate isomerase (TIM): tpiA (O3I44_03030).
Step 6: D-Glyceraldehyde 3-phosphate <=> 3-Phospho-D-glyceroyl phosphate. D-Glyceraldehyde 3-phosphate + Orthophosphate + NAD+ <=> 3-Phospho-D-glyceroyl phosphate + NADH + H+ (R01061, EC 1.2.1.12). Catalysed by glyceraldehyde 3-phosphate dehydrogenase (phosphorylating): gap (O3I44_01335).
Step 7: 3-Phospho-D-glyceroyl phosphate <=> 3-Phospho-D-glycerate. Reaction R01512.
Step 8: 3-Phospho-D-glycerate <=> 2-Phospho-D-glycerate. 2-Phospho-D-glycerate <=> 3-Phospho-D-glycerate (R01518, EC 5.4.2.12). Catalysed by 2,3-bisphosphoglycerate-independent phosphoglycerate mutase: gpmI (O3I44_03025).
Step 9: 2-Phospho-D-glycerate <=> Phosphoenolpyruvate. Reaction R00658.
Step 10: Phosphoenolpyruvate => Pyruvate. ATP + Pyruvate <=> ADP + Phosphoenolpyruvate (R00200, EC 2.7.1.40). Catalysed by pyruvate kinase: pyk (O3I44_00595).

[Further reactions]
- D-Erythrose 4-phosphate + Glycerone phosphate => Sedoheptulose 1,7-bisphosphate. Sedoheptulose 1,7-bisphosphate <=> Glycerone phosphate + D-Erythrose 4-phosphate (R01829, EC 4.1.2.13). Catalysed by fructose-bisphosphate aldolase, class II: fba.
- Glycine => Ammonia. Glycine + Tetrahydrofolate + NAD+ <=> 5,10-Methylenetetrahydrofolate + Ammonia + CO2 + NADH + H+ (R01221, EC 1.4.1.27). Catalysed by dihydrolipoyl dehydrogenase: lpdA (O3I44_00005).
- Dihydrolipoylprotein => Lipoylprotein. Dihydrolipoylprotein + NAD+ <=> Lipoylprotein + NADH + H+ (R03815, EC 1.8.1.4). Catalysed by dihydrolipoyl dehydrogenase: lpdA.
- Pyruvate => Acetyl-CoA. Pyruvate + CoA + NAD+ <=> Acetyl-CoA + CO2 + NADH + H+ (R00209, EC 1.2.1.104). Catalysed by pyruvate dehydrogenase E1 component subunit alpha: pdhA (O3I44_03610); dihydrolipoyl dehydrogenase: lpdA; pyruvate dehydrogenase E2 component (dihydrolipoyllysine-residue acetyltransferase): O3I44_03620.
- 2-Oxoglutarate => Succinyl-CoA. 2-Oxoglutarate + CoA + NAD+ <=> Succinyl-CoA + CO2 + NADH + H+ (R08549, EC 1.2.1.105). Catalysed by dihydrolipoyl dehydrogenase: lpdA.

The pathway described above: Carbon metabolism - Candidatus Mycoplasma mahonii
KEGG pathway mmah01200
Class: Pathway map
